One subsystem of The Consensus Genome-Scale Metabolic Model of Yeast (kaistsystemsbiology/MEResource), a genome-scale metabolic model of Saccharomyces cerevisiae S288C: 4 reactions and 7 genes.
The model file names no subsystems; reactions are grouped by the subsystem or pathway that their identifiers have in BiGG, VMH, KEGG or MetaCyc, so a group may be only a fragment of its pathway.

1. Cytochrome c apocytochrome-c-lyase, EC 4.4.1.17, 4.4.1.-
   Cytochrome c ⇌ ferroheme b + Apocytochrome c  (mitochondrion)
   Genes: CYC3 or CYT2

2. Heme O synthase, EC 2.5.1.-
   farnesyl diphosphate + ferroheme b + H2O → diphosphate + heme o  (mitochondrion)
   Genes: COX10
   Evidence: PMID 11788607

3. heme O monooxygenase, EC 1.18.1.6
   heme o + NADH + oxygen → H2O + heme a + NAD  (mitochondrion)
   Genes: COX15 or (ARH1 and YAH1)
   Evidence: PMID 11788607

4. Fe(II):oxygen oxidoreductase; Fe2+:oxygen oxidoreductase, EC 1.16.3.1
   4 H+ + 4 iron(2+) + oxygen ⇌ 2 H2O + 4 iron(3+)  (mitochondrion)
   Genes: YFH1

Genes: COX15, ARH1, YAH1, COX10, CYC3, CYT2, YFH1

Subsystem: Porphyrin and chlorophyll metabolism